One subsystem of SRR9274929.asm1 (Gibbons-Lab/2021_microbiome_course_data), a genome-scale metabolic model of an organism or community that the file does not name: 106 reactions and 88 genes.
The model file names no subsystems; reactions are grouped by the subsystem or pathway that their identifiers have in BiGG, VMH, KEGG or MetaCyc, so a group may be only a fragment of its pathway.

- Chorismate + L-Glutamine => 4-amino-4-deoxychorismate + L-Glutamate in the cytosol. 4-amino-4-deoxychorismate synthase (EC 2.6.1.85), encoded by k141_1195_35 or k141_460_9 or (k141_1195_35 and k141_460_9).
- 4-amino-4-deoxychorismate => 4-Aminobenzoate + H+ + Pyruvate in the cytosol. 4-aminobenzoate synthase (EC 4.1.3.38), encoded by k141_1195_35.
- 4-Aminobenzoate + 6-hydroxymethyl-dihydropterin pyrophosphate => Dihydropteroate + Diphosphate in the cytosol. Dihydropteroate synthase (EC 2.5.1.15), encoded by k141_431_13.
- ATP + Dihydropteroate + L-Glutamate => ADP + 7,8-Dihydrofolate + H+ + Phosphate in the cytosol. Dihydrofolate synthase (EC 6.3.2.12, 6.3.2.17), encoded by k141_1299_1 or k141_1413_76.
- 7,8-Dihydrofolate + H+ + NADPH <=> NADP+ + 5,6,7,8-Tetrahydrofolate in the cytosol. Dihydrofolate reductase (EC 1.5.1.3), encoded by k141_1424_66 or k141_1424_68 or k141_2099_2 or k141_431_13.
- Glyceraldehyde 3-phosphate + H+ + Pyruvate => CO2 + 1-deoxy-D-xylulose 5-phosphate in the cytosol. 1-deoxy-D-xylulose 5-phosphate synthase (EC 2.2.1.7), encoded by k141_594_51.
- 1-deoxy-D-xylulose 5-phosphate + H+ + NADPH => 2-C-methyl-D-erythritol 4-phosphate + NADP+ in the cytosol. 1-deoxy-D-xylulose reductoisomerase (EC 1.1.1.267), encoded by k141_2522_34.
- 2-C-methyl-D-erythritol 4-phosphate + CTP + H+ => 4-(cytidine 5'-diphospho)-2-C-methyl-D-erythritol + Diphosphate in the cytosol. 2-C-methyl-D-erythritol 4-phosphate cytidylyltransferase (EC 2.7.7.60), encoded by k141_1811_71.
- 4-(cytidine 5'-diphospho)-2-C-methyl-D-erythritol + ATP => 2-phospho-4-(cytidine 5'-diphospho)-2-C-methyl-D-erythritol + ADP + H+ in the cytosol. 4-(cytidine 5'-diphospho)-2-C-methyl-D-erythritol kinase (EC 2.7.1.148), encoded by k141_1133_1 or k141_1481_24.
- 2-phospho-4-(cytidine 5'-diphospho)-2-C-methyl-D-erythritol => 2-C-methyl-D-erythritol 2,4-cyclodiphosphate + CMP in the cytosol. 2-C-methyl-D-erythritol 2,4-cyclodiphosphate synthase (EC 4.6.1.12), encoded by k141_2481_42.
- 2-C-methyl-D-erythritol 2,4-cyclodiphosphate + NADH => 1-hydroxy-2-methyl-2-(E)-butenyl 4-diphosphate + H2O + NAD+ in the cytosol. 2C-methyl-D-erythritol 2,4 cyclodiphosphate dehydratase, encoded by k141_2522_33.
- 1-hydroxy-2-methyl-2-(E)-butenyl 4-diphosphate + H+ + NADH => Dimethylallyl diphosphate + H2O + NAD+ in the cytosol. 1-hydroxy-2-methyl-2-(E)-butenyl 4-diphosphate reductase (dmpp) (EC 1.17.1.2), encoded by k141_1413_68 or k141_2481_47.
- Dimethylallyl diphosphate + Isopentenyl diphosphate => Geranyl diphosphate + Diphosphate in the cytosol. Dimethylallyltranstransferase (EC 2.5.1.1), encoded by k141_422_2.
- Geranyl diphosphate + Isopentenyl diphosphate => Farnesyl diphosphate + Diphosphate in the cytosol. Geranyltranstransferase (EC 2.5.1.10), encoded by k141_2522_30 or k141_422_2.
- Farnesyl diphosphate + 5 Isopentenyl diphosphate => All-trans-Octaprenyl diphosphate + 5 Diphosphate in the cytosol. Octaprenyl pyrophosphate synthase (EC 2.5.1.90), encoded by k141_422_2.
- 1,4-Dihydroxy-2-naphthoate + All-trans-Octaprenyl diphosphate => 2-Demethylmenaquinone 8 + CO2 + H+ + Diphosphate in the cytosol. 1,4-dihydroxy-2-naphthoate octaprenyltransferase, encoded by k141_1424_55.
- 1,4-Dihydroxy-2-naphthoate + H+ + All-trans-Octaprenyl diphosphate => 2-Demethylmenaquinol 8 + CO2 + Diphosphate in the cytosol. 1,4-dihydroxy-2-naphthoate octaprenyltransferase (EC 2.5.1.74), encoded by k141_1424_55.
- 4-Hydroxybenzoate + All-trans-Octaprenyl diphosphate => 3-Octaprenyl-4-hydroxybenzoate + Diphosphate in the cytosol. Hydroxybenzoate octaprenyltransferase (EC 2.5.1.39), no gene assigned.
- 3-Octaprenyl-4-hydroxybenzoate + H+ => 2-Octaprenylphenol + CO2 in the cytosol. Octaprenyl-hydroxybenzoate decarboxylase (EC 4.1.1.98), no gene assigned.
- 2-Octaprenylphenol + 0.5 O2 => 2-Octaprenyl-6-hydroxyphenol in the cytosol. 2-Octaprenylphenol hydroxylase, encoded by k141_1811_186.
- Farnesyl diphosphate + 8 Isopentenyl diphosphate + H+ => 8 Diphosphate + Undecaprenyl diphosphate in the cytosol. Undecaprenyl diphosphate synthase (EC 2.5.1.31), encoded by k141_2522_30.
- 1-hydroxy-2-methyl-2-(E)-butenyl 4-diphosphate + H+ + NADH => H2O + Isopentenyl diphosphate + NAD+ in the cytosol. 1-hydroxy-2-methyl-2-(E)-butenyl 4-diphosphate reductase (ipdp) (EC 1.17.1.2), encoded by k141_1413_68 or k141_2481_47.
- ATP + L-Cysteine + 1-deoxy-D-xylulose 5-phosphate + L-Tyrosine => 4-Hydroxy-benzyl alcohol + 4-Methyl-5-(2-phosphoethyl)-thiazole + L-Alanine + AMP + CO2 + H2O + H+ + Diphosphate in the cytosol. Thiazole phosphate synthesis, encoded by k141_1371_31 or k141_1371_32 or k141_170_2 or k141_702_2 or (k141_1371_31 and k141_1371_32) or (k141_1371_31 and k141_1413_50) or (k141_1371_31 and k141_170_2) or (k141_1371_32 and k141_170_2) or (k141_1371_31 and k141_1371_32 and k141_170_2).
- 2-Methyl-4-amino-5-hydroxymethylpyrimidine diphosphate + 4-Methyl-5-(2-phosphoethyl)-thiazole + H+ => Diphosphate + Thiamin monophosphate in the cytosol. Thiamine-phosphate diphosphorylase (EC 2.5.1.3), encoded by k141_29_3 or k141_325_1.
- ATP + Thiamin monophosphate => ADP + Thiamine diphosphate in the cytosol. Thiamine-phosphate kinase (EC 2.7.4.16), no gene assigned.
- H2O + Thiamine diphosphate => H+ + Phosphate + Thiamin monophosphate in the cytosol. Thiamin pyrophosphatase (EC 3.6.1.-, 3.6.1.15), encoded by k141_1454_2 or k141_1811_21.
- L-Alanine + Pyridoxal 5'-phosphate => Pyridoxamine 5'-phosphate + Pyruvate in the cytosol. Alanine transaminase, encoded by k141_2481_8.
- H2O + Pyridoxamine 5'-phosphate => Phosphate + Pyridoxamine in the cytosol. Hypothetical enyme (EC 3.1.3.74), no gene assigned.
- ATP + Pyridoxamine => ADP + H+ + Pyridoxamine 5'-phosphate in the cytosol. Pyridoxamine kinase (EC 2.7.1.35), encoded by k141_2406_27.
- ATP + L-Glutamate + TRNA (Glu) => AMP + L-Glutamyl-tRNA(Glu) + Diphosphate in the cytosol. Glutamyl-tRNA synthetase (EC 6.1.1.17, 6.1.1.24), encoded by k141_2034_5.
- L-Glutamyl-tRNA(Glu) + H+ + NADPH => L-Glutamate 1-semialdehyde + NADP+ + TRNA (Glu) in the cytosol. Glutamyl-tRNA reductase (EC 1.2.1.70), no gene assigned.
- L-Glutamate 1-semialdehyde <=> 5-Amino-4-oxopentanoate in the cytosol. Glutamate-1-semialdehyde aminotransferase (EC 5.4.3.8), encoded by k141_1195_4.
- 2 5-Amino-4-oxopentanoate => 2 H2O + H+ + Porphobilinogen in the cytosol. Porphobilinogen synthase (EC 4.2.1.24), encoded by k141_2329_1.
- Glyceraldehyde 3-phosphate + L-Glutamine + D-Ribulose 5-phosphate <=> L-Glutamate + 3 H2O + H+ + Phosphate + Pyridoxal 5'-phosphate in the cytosol. Pyridoxal 5-phosphate synthase (EC 4.3.3.6), encoded by k141_603_3 or (k141_603_3 and k141_603_4).
- D-Alanine + Pyridoxal 5'-phosphate => Pyridoxamine 5'-phosphate + Pyruvate in the cytosol. D-alanine transaminase, encoded by k141_2481_8.
- Adenosyl cobinamide + ATP => Adenosyl cobinamide phosphate + ADP + H+ in the cytosol. Adenosyl cobinamide kinase (EC 2.7.1.156), encoded by k141_1053_3.
- 5-amino-1-(5-phospho-D-ribosyl)imidazole + H2O + NAD+ => 4-Amino-2-methyl-5-phosphomethylpyrimidine + 2 Formate + 3 H+ + NADH in the cytosol. 4-amino-2-methyl-5-phosphomethylpyrimidine synthetase, encoded by k141_2522_16.
- 4-Amino-2-methyl-5-phosphomethylpyrimidine + ATP => 2-Methyl-4-amino-5-hydroxymethylpyrimidine diphosphate + ADP in the cytosol. Phosphomethylpyrimidine kinase (EC 2.7.4.7), encoded by k141_2406_27 or k141_2522_18 or k141_325_1.
- L-Aspartate + Ubiquinone-8 => H+ + Iminoaspartate + Ubiquinol-8 in the cytosol. L-aspartate oxidase, encoded by k141_1413_52.
- Dihydroxyacetone phosphate + Iminoaspartate => 2 H2O + Phosphate + Quinolinate in the cytosol. Quinolinate synthase (EC 2.5.1.72), encoded by k141_1413_53.
- 2 H+ + 5-Phospho-alpha-D-ribose 1-diphosphate + Quinolinate => CO2 + Nicotinate D-ribonucleotide + Diphosphate in the cytosol. Nicotinate-nucleotide diphosphorylase (carboxylating) (EC 2.4.2.19), encoded by k141_1413_51.
- L-Aspartate + Menaquinone 8 => H+ + Iminoaspartate + Menaquinol 8 in the cytosol. L-aspartate oxidase, encoded by k141_1413_52.
- L-Aspartate + Fumarate => H+ + Iminoaspartate + Succinate in the cytosol. L-aspartate oxidase (EC 1.5.99), encoded by k141_1413_52.
- L-Aspartate + O2 => Hydrogen peroxide + H+ + Iminoaspartate in the cytosol. L-aspartate oxidase (EC 1.4.3.16), encoded by k141_1413_52.
- Dethiobiotin + 2 Sulfur <=> Biotin + Hydrogen sulfide in the cytosol. Biotin synthase (EC 2.8.1.6), encoded by k141_637_1 or k141_702_1.
- S-Adenosyl-L-methionine + Dethiobiotin + Sulfur => Biotin + 5'-Deoxyadenosine + H+ + L-Methionine in the cytosol. Biotin synthase (EC 2.8.1.6), encoded by k141_637_1.
- 5'-Deoxyadenosine + H2O => 5'-deoxyribose + Adenine in the cytosol. 5'-deoxyadenosine nuclosidase, encoded by k141_1209_3.
- D-Ribulose 5-phosphate => 3,4-dihydroxy-2-butanone 4-phosphate + Formate in the cytosol. 3,4-Dihydroxy-2-butanone-4-phosphate synthase (EC 4.1.99.12), encoded by k141_1767_1.
- 4-(1-D-Ribitylamino)-5-aminouracil + 3,4-dihydroxy-2-butanone 4-phosphate => 6,7-Dimethyl-8-(1-D-ribityl)lumazine + 2 H2O + Phosphate in the cytosol. Riboflavin synthase (EC 2.5.1.78, 2.5.1.9), no gene assigned.
- 2 6,7-Dimethyl-8-(1-D-ribityl)lumazine => 4-(1-D-Ribitylamino)-5-aminouracil + Riboflavin C17H20N4O6 in the cytosol. Riboflavin synthase (EC 2.5.1.9), no gene assigned.
- ATP + Riboflavin C17H20N4O6 => ADP + FMN C17H19N4O9P + H+ in the cytosol. Riboflavin kinase (EC 2.7.1.26), encoded by k141_1424_18.
- ATP + FMN C17H19N4O9P + H+ => FAD + Diphosphate in the cytosol. FMN adenylyltransferase (EC 2.7.7.2), encoded by k141_1424_18.
- FMN C17H19N4O9P + H+ + NADPH => Reduced FMN + NADP+ in the cytosol. FMN reductase (EC 1.5.1.-, 1.5.1.38, 1.5.1.39), no gene assigned.
- ATP + 1-deoxy-D-xylulose => ADP + 1-deoxy-D-xylulose 5-phosphate + H+ in the cytosol. 1-Deoxy-D-xylulose kinase (EC 2.7.1), encoded by k141_179_1.
- D-Erythrose 4-phosphate + H2O + NAD+ <=> 4-Phospho-D-erythronate + 2 H+ + NADH in the cytosol. Erythrose 4-phosphate dehydrogenase (EC 1.2.1.72), encoded by k141_1413_66 or k141_2464_2.
- 4-Phospho-D-erythronate + NAD+ <=> H+ + NADH + 2-Oxo-3-hydroxy-4-phosphobutanoate in the cytosol. Erythronate 4-phosphate (4per) dehydrogenase (EC 1.1.1.290), encoded by k141_742_17.
- Fe2+ + Protoporphyrin => 2 H+ + Protoheme in the cytosol. Ferrochelatase (EC 4.99.1.1), no gene assigned.
- Reduced ferredoxin + H+ + NADP+ => Oxidized ferredoxin + NADPH in the cytosol. R01195, encoded by k141_1195_66.
- ATP + GDP => AMP + H+ + Guanosine 3',5'-bis(diphosphate) in the cytosol. GDP diphosphokinase (EC 2.7.6.5), encoded by k141_1721_3 or k141_422_15.
- H2O + Guanosine 3',5'-bis(diphosphate) => GDP + Diphosphate in the cytosol. Guanosine-3',5'-bis(diphosphate) 3'-diphosphatase (EC 3.1.7.2), encoded by k141_1721_3 or k141_243_1 or k141_422_15.
- Oxidized glutathione + H+ + NADPH <=> 2 Reduced glutathione + NADP+ in the cytosol. Glutathione oxidoreductase (EC 1.8.1.7), encoded by k141_1424_25.
- Reduced glutathione + H2O => Cys Gly + L-Glutamate in the periplasm. Glutathione hydralase (periplasmic) (EC 3.4.19.13), no gene assigned.
- GTP + H2O => 2-Amino-4-hydroxy-6-(erythro-1,2,3-trihydroxypropyl)dihydropteridine triphosphate + Formate + H+ in the cytosol. GTP cyclohydrolase I (EC 3.5.4.16), encoded by k141_431_12.
- 2-Amino-4-hydroxy-6-(erythro-1,2,3-trihydroxypropyl)dihydropteridine triphosphate + H2O => Dihydroneopterin monophosphate + H+ + Diphosphate in the cytosol. Dihydroneopterin triphosphate pyrophosphatase (EC 3.6.1.67), encoded by k141_1038_8 or k141_1195_58 or k141_1481_1 or k141_1811_168.
- Dihydroneopterin monophosphate + H2O => Dihydroneopterin + Phosphate in the cytosol. Dihydroneopterin monophosphate dephosphorylase (EC 3.6.1.-), encoded by k141_1038_8 or k141_1481_1 or k141_1811_168.
- Dihydroneopterin <=> 6-hydroxymethyl dihydropterin + Glycolaldehyde in the cytosol. Dihydroneopterin aldolase reversible (EC 4.1.2.25), encoded by k141_431_14 or k141_727_2.
- 6-hydroxymethyl dihydropterin + ATP => 6-hydroxymethyl-dihydropterin pyrophosphate + AMP + H+ in the cytosol. 6-hydroxymethyl-dihydropterin pyrophosphokinase (EC 2.7.6.3), encoded by k141_431_14.
- GTP + 3 H2O => 2,5-Diamino-6-(ribosylamino)-4-(3H)-pyrimidinone 5'-phosphate + Formate + 2 H+ + Diphosphate in the cytosol. GTP cyclohydrolase II (25drapp) (EC 3.5.4.25), encoded by k141_1767_1.
- 2,5-Diamino-6-(ribosylamino)-4-(3H)-pyrimidinone 5'-phosphate + H2O + H+ => 5-Amino-6-(5'-phosphoribosylamino)uracil + Ammonium in the cytosol. Diaminohydroxyphosphoribosylaminopryrimidine deaminase (25drapp) (EC 3.5.4.26), encoded by k141_748_6.
- 5-Amino-6-(5'-phosphoribosylamino)uracil + H+ + NADPH => 5-Amino-6-(5'-phosphoribitylamino)uracil + NADP+ in the cytosol. 5-amino-6-(5-phosphoribosylamino)uracil reductase (EC 1.1.1.193), encoded by k141_748_6.
- 5-Amino-6-(5'-phosphoribitylamino)uracil + H2O => 4-(1-D-Ribitylamino)-5-aminouracil + Phosphate in the cytosol. Pyrimidine phosphatase (EC 3.1.3.-, 3.1.3.104), no gene assigned.
- ATP + GTP => AMP + Guanosine 3'-diphosphate 5'-triphosphate + H+ in the cytosol. GTP diphosphokinase (EC 2.7.6.5), encoded by k141_1721_3 or k141_243_1 or k141_422_15.
- Guanosine 3'-diphosphate 5'-triphosphate + H2O => GTP + Diphosphate in the cytosol. Guanosine 3'-diphosphate 5'-triphosphate 3'-diphosphatase (EC 3.1.7.2), encoded by k141_422_15.
- Guanosine 3'-diphosphate 5'-triphosphate + H2O => H+ + Phosphate + Guanosine 3',5'-bis(diphosphate) in the cytosol. Guanosine-5'-triphosphate,3'-diphosphate diphosphatase (EC 3.6.1.11, 3.6.1.40), encoded by k141_1257_13 or k141_2481_21.
- 4-Methyl-5-(2-hydroxyethyl)-thiazole + ATP => 4-Methyl-5-(2-phosphoethyl)-thiazole + ADP + H+ in the cytosol. Hydroxyethylthiazole kinase (EC 2.7.1.50), encoded by k141_29_3 or k141_60_2 or k141_702_2.
- 4-Amino-5-hydroxymethyl-2-methylpyrimidine + ATP => 4-Amino-2-methyl-5-phosphomethylpyrimidine + ADP + H+ in the cytosol. Hydroxymethylpyrimidine kinase (ATP) (EC 2.7.1.49), encoded by k141_2522_18 or k141_325_1.
- Chorismate <=> Isochorismate in the cytosol. Isochorismate synthase (EC 5.4.4.2), no gene assigned.
- Lipoyl-AMP => AMP + Lipoate (protein bound) in the cytosol. Lipoyl-adenylate protein ligase, encoded by k141_1849_46.
- ATP + L-Threonine => ADP + H+ + L-Threonine O-3-phosphate in the cytosol. L threonine kinase (EC 2.7.1.177), encoded by k141_1195_36 or k141_1634_8.
- H2O + NAD+ => AMP + 2 H+ + NMN in the cytosol. NAD diphosphatase (EC 3.6.1.22, 3.6.1.9), encoded by k141_1849_41 or k141_2522_82.
- ATP + H+ + NMN => NAD+ + Diphosphate in the cytosol. Nicotinamide-nucleotide adenylyltransferase (EC 2.7.7.1, 2.7.7.18), encoded by k141_2481_11.
- ATP + NAD+ => ADP + H+ + NADP+ in the cytosol. NAD kinase (EC 2.7.1.23), encoded by k141_1371_44.
- H2O + NAD+ => ADPribose + H+ + Nicotinamide in the cytosol. NAD nucleosidase (EC 3.2.2.5, 3.2.2.6, 3.5.1.-), no gene assigned.
- ATP + Deamino-NAD+ + Ammonium => AMP + H+ + NAD+ + Diphosphate in the cytosol. NAD synthase (nh3) (EC 6.3.1.5, 6.3.5.1), encoded by k141_1791_1 or k141_2406_47.
- ATP + H2O + Nicotinate + 5-Phospho-alpha-D-ribose 1-diphosphate => ADP + Nicotinate D-ribonucleotide + Phosphate + Diphosphate in the cytosol. Nicotinic acid mononucleotide pyrophosphorylase (EC 6.3.4.21), encoded by k141_724_1.
- Dihydroxyacetone phosphate + L-Glutamine + D-Ribulose 5-phosphate => L-Glutamate + 3 H2O + H+ + Phosphate + Pyridoxal 5'-phosphate in the cytosol. PDBL_3, encoded by k141_603_3 and k141_603_4.
- Dihydroxyacetone phosphate + L-Glutamine + Alpha-D-Ribose 5-phosphate => L-Glutamate + 3 H2O + H+ + Phosphate + Pyridoxal 5'-phosphate in the cytosol. PDBL_4, encoded by k141_603_3 and k141_603_4.
- N-((R)-4-Phosphopantothenoyl)-L-cysteine + H+ => CO2 + Pantetheine 4'-phosphate in the cytosol. Phosphopantothenoylcysteine decarboxylase (EC 4.1.1.36), no gene assigned.
- ATP + H+ + Pantetheine 4'-phosphate => Dephospho-CoA + Diphosphate in the cytosol. Pantetheine-phosphate adenylyltransferase (EC 2.7.7.3), encoded by k141_1811_36 or k141_2481_48.
- ATP + Dephospho-CoA => ADP + CoA + H+ in the cytosol. Dephospho-CoA kinase (EC 2.7.1.24), encoded by k141_2481_48.
- ATP + Pyridoxine => ADP + H+ + Pyridoxine 5'-phosphate in the cytosol. Pyridoxine kinase (EC 2.7.1.35), encoded by k141_2406_27.
- NAD+ + Pyridoxine 5'-phosphate => H+ + NADH + Pyridoxal 5'-phosphate in the cytosol. Pyridoxine 5'-phosphate oxidase (anaerboic, no gene assigned.
- 2-Succinyl-6-hydroxy-2,4-cyclohexadiene-1-carboxylate => H2O + O-Succinylbenzoate in the cytosol. O-succinylbenzoate-CoA synthase (EC 4.2.1.113), no gene assigned.
- ATP + CoA + O-Succinylbenzoate => AMP + Diphosphate + O-Succinylbenzoyl-CoA in the cytosol. O-succinylbenzoate-CoA ligase (EC 6.2.1.26), encoded by k141_1924_16.
- O-Succinylbenzoyl-CoA => CoA + 1,4-Dihydroxy-2-naphthoate in the cytosol. Naphthoate synthase (EC 4.1.3.36), no gene assigned.
- S-Adenosyl-L-methionine + NADPH + L-Tyrosine => P-Cresol + 5'-Deoxyadenosine + Dehydroglycine + H+ + L-Methionine + NADP+ in the cytosol. Tyrosine lyase (EC 4.1.99.19), encoded by k141_1371_31.
- Hydroxymethylbilane => H2O + Uroporphyrinogen III in the cytosol. Uroporphyrinogen-III synthase (EC 4.2.1.75), no gene assigned.
- 4 H+ + Uroporphyrinogen III => 4 CO2 + Coproporphyrinogen III in the cytosol. Uroporphyrinogen decarboxylase (uroporphyrinogen III) (EC 4.1.1.37), no gene assigned.
- Coproporphyrinogen III + 2 H+ + O2 => 2 CO2 + 2 H2O + Protoporphyrinogen IX in the cytosol. Coproporphyrinogen oxidase (O2 required) (EC 1.3.3.3), encoded by k141_2441_17.
- 2 S-Adenosyl-L-methionine + Coproporphyrinogen III => 2 CO2 + 2 5'-Deoxyadenosine + 2 L-Methionine + Protoporphyrinogen IX in the cytosol. Oxygen Independent coproporphyrinogen-III oxidase (EC 1.3.98.3, 1.3.99.22), encoded by k141_2441_17 or k141_704_2.
- 3-Methyl-2-oxobutanoate + H2O + 5,10-Methylenetetrahydrofolate => 2-Dehydropantoate + 5,6,7,8-Tetrahydrofolate in the cytosol. 3-methyl-2-oxobutanoate hydroxymethyltransferase (EC 2.1.2.11), no gene assigned.
- 2-Dehydropantoate + H+ + NADPH => NADP+ + (R)-Pantoate in the cytosol. 2-dehydropantoate 2-reductase (EC 1.1.1.169), encoded by k141_1985_21 or k141_1985_22.
- Beta-Alanine + ATP + (R)-Pantoate => AMP + H+ + (R)-Pantothenate + Diphosphate in the cytosol. Pantothenate synthase (EC 6.3.2.1), encoded by k141_1025_3.
- ATP + (R)-Pantothenate => D-4'-Phosphopantothenate + ADP + H+ in the cytosol. Pantothenate kinase (EC 2.7.1.33), encoded by k141_1849_102.
- 4-Hydroxy-L-threonine + ATP => ADP + H+ + O-Phospho-4-hydroxy-L-threonine in the cytosol. 4-Hydroxy-L-threonine kinase (EC 2.7.1), no gene assigned.
- H2O + O-Phospho-4-hydroxy-L-threonine => 4-Hydroxy-L-threonine + Phosphate in the cytosol. 4-Hydroxy-L-threonine synthase (EC 4.2.3.1), encoded by k141_2481_7.

Subsystem: Cofactor and Prosthetic Group Biosynthesis